# Biosynthesis of secondary metabolites - Pseudoblastomonas flavescens (part 2 of 3)
KEGG pathway aflv01110
Organism: Pseudoblastomonas flavescens (Prokaryotes > Bacteria > Alphaproteobacteria > Pseudoblastomonas)
Projected from a reference pathway through KEGG orthologs, so not all of it need apply to this organism.

[Lysine biosynthesis, DAP aminotransferase pathway, aspartate => lysine (module M00527, partly present)]
(4) (2S,4S)-4-Hydroxy-2,3,4,5-tetrahydrodipicolinate <=> 2,3,4,5-Tetrahydrodipicolinate. 2,3,4,5-Tetrahydrodipicolinate + NAD+ + H2O <=> (2S,4S)-4-Hydroxy-2,3,4,5-tetrahydrodipicolinate + NADH + H+ (R04198, EC 1.17.1.8). Catalysed by 4-hydroxy-tetrahydrodipicolinate reductase: dapB (QQW98_07130). Alternatively: 2,3,4,5-Tetrahydrodipicolinate + NADP+ + H2O <=> (2S,4S)-4-Hydroxy-2,3,4,5-tetrahydrodipicolinate + NADPH + H+ (R04199, EC 1.17.1.8). Catalysed by 4-hydroxy-tetrahydrodipicolinate reductase: dapB.
(5) 2,3,4,5-Tetrahydrodipicolinate <=> LL-2,6-Diaminoheptanedioate. Reaction R07613. No gene is listed for this step.
(6) LL-2,6-Diaminoheptanedioate <=> meso-2,6-Diaminoheptanedioate (R02735, EC 5.1.1.7). Catalysed by diaminopimelate epimerase: dapF (QQW98_13360).
(7) meso-2,6-Diaminoheptanedioate <=> L-Lysine. meso-2,6-Diaminoheptanedioate <=> L-Lysine + CO2 (R00451, EC 4.1.1.20). Catalysed by diaminopimelate decarboxylase: lysA (QQW98_09580), QQW98_12760.

[Ubiquinone biosynthesis, prokaryotes, chorismate (+ polyprenyl-PP) => ubiquinol (module M00117, partly present)]
(1) Chorismate <=> 4-Hydroxybenzoate. Reaction R01302. No gene is listed for this step.
(2) 4-Hydroxybenzoate + all-trans-Polyprenyl diphosphate <=> 4-Hydroxy-3-polyprenylbenzoate. all-trans-Polyprenyl diphosphate + 4-Hydroxybenzoate <=> 4-Hydroxy-3-polyprenylbenzoate + Diphosphate (R05000, EC 2.5.1.39). Catalysed by 4-hydroxybenzoate polyprenyltransferase: ubiA (QQW98_00780).
(3) 4-Hydroxy-3-polyprenylbenzoate <=> 2-Polyprenylphenol. Reaction R04985. No gene is listed for this step.
(4) 2-Polyprenylphenol <=> 2-Polyprenyl-6-hydroxyphenol. Reaction R08768. No gene is listed for this step.
(5) 2-Polyprenyl-6-hydroxyphenol <=> 2-Polyprenyl-6-methoxyphenol. 2-Polyprenyl-6-hydroxyphenol + S-Adenosyl-L-methionine <=> 2-Polyprenyl-6-methoxyphenol + S-Adenosyl-L-homocysteine (R08769, EC 2.1.1.222). Catalysed by 2-polyprenyl-6-hydroxyphenyl methylase / 3-demethylubiquinone-9 3-methyltransferase: ubiG (QQW98_06260).
(6) 2-Polyprenyl-6-methoxyphenol <=> 2-Methoxy-6-all-trans-polyprenyl-1,4-benzoquinol. 2-Polyprenyl-6-methoxyphenol + Oxygen <=> 2-Methoxy-6-all-trans-polyprenyl-1,4-benzoquinol + H2O (R12658, EC 1.14.13.-). Catalysed by 2-octaprenyl-6-methoxyphenol hydroxylase: QQW98_09435.
(7) 2-Methoxy-6-all-trans-polyprenyl-1,4-benzoquinol <=> 5-Methoxy-2-methyl-3-(all-trans-polyprenyl)benzene-1,4-diol. S-Adenosyl-L-methionine + 2-Methoxy-6-all-trans-polyprenyl-1,4-benzoquinol <=> S-Adenosyl-L-homocysteine + 5-Methoxy-2-methyl-3-(all-trans-polyprenyl)benzene-1,4-diol (R09737, EC 2.1.1.201). Catalysed by demethylmenaquinone methyltransferase / 2-methoxy-6-polyprenyl-1,4-benzoquinol methylase: QQW98_07170.
(8) 5-Methoxy-2-methyl-3-(all-trans-polyprenyl)benzene-1,4-diol <=> 3-Demethylubiquinol. 5-Methoxy-2-methyl-3-(all-trans-polyprenyl)benzene-1,4-diol + Reduced acceptor + Oxygen <=> 3-Demethylubiquinol + Acceptor + H2O (R12067, EC 1.14.99.60). Catalysed by 3-demethoxyubiquinol 3-hydroxylase: QQW98_04825.
(9) 3-Demethylubiquinol <=> Ubiquinol. S-Adenosyl-L-methionine + 3-Demethylubiquinol <=> S-Adenosyl-L-homocysteine + Ubiquinol (R12657, EC 2.1.1.64). Catalysed by 2-polyprenyl-6-hydroxyphenyl methylase / 3-demethylubiquinone-9 3-methyltransferase: ubiG.

[Siroheme biosynthesis, glutamyl-tRNA => siroheme (module M00846, partly present)]
(1) L-Glutamyl-tRNA(Glu) <=> (S)-4-Amino-5-oxopentanoate. Reaction R04109. No gene is listed for this step.
(2) (S)-4-Amino-5-oxopentanoate <=> 5-Aminolevulinate. Reaction R02272. No gene is listed for this step.
(3) 5-Aminolevulinate <=> Porphobilinogen. Reaction R00036 (hemB), as in step 4 of module M00121.
(4) Porphobilinogen <=> Hydroxymethylbilane. Reaction R00084 (hemC), as in step 5 of module M00121.
(5) Hydroxymethylbilane <=> Uroporphyrinogen III. Reaction R03165 (QQW98_09425), as in step 6 of module M00121.
(6) Uroporphyrinogen III <=> Precorrin 2. 2 S-Adenosyl-L-methionine + Uroporphyrinogen III <=> 2 S-Adenosyl-L-homocysteine + Precorrin 2 (R03194, EC 2.1.1.107). Catalysed by uroporphyrin-III C-methyltransferase / precorrin-2 dehydrogenase / sirohydrochlorin ferrochelatase: QQW98_09585; uroporphyrin-III C-methyltransferase: cobA (QQW98_02095).
(7) Precorrin 2 <=> Sirohydrochlorin. Precorrin 2 + NAD+ <=> Sirohydrochlorin + NADH + H+ (R03947, EC 1.3.1.76). Catalysed by uroporphyrin-III C-methyltransferase / precorrin-2 dehydrogenase / sirohydrochlorin ferrochelatase: QQW98_09585.
(8) Sirohydrochlorin <=> Siroheme. Siroheme + 2 H+ <=> Fe2+ + Sirohydrochlorin (R02864, EC 4.99.1.4). Catalysed by uroporphyrin-III C-methyltransferase / precorrin-2 dehydrogenase / sirohydrochlorin ferrochelatase: QQW98_09585.

[Ornithine-ammonia cycle (module M00978, partly present)]
(1) Ammonia <=> L-Glutamine. ATP + L-Glutamate + Ammonia <=> ADP + Orthophosphate + L-Glutamine (R00253, EC 6.3.1.2). Catalysed by glutamine synthetase: glnA (QQW98_02320).
(2) L-Glutamine <=> Carbamoyl phosphate. 2 ATP + L-Glutamine + HCO3- + H2O <=> 2 ADP + Orthophosphate + L-Glutamate + Carbamoyl phosphate (R00575, EC 6.3.5.5). Catalysed by carbamoyl-phosphate synthase large subunit: carB (QQW98_12085); carbamoyl-phosphate synthase small subunit: carA (QQW98_12095).
(3) Carbamoyl phosphate <=> L-Citrulline. Carbamoyl phosphate + L-Ornithine <=> Orthophosphate + L-Citrulline (R01398, EC 2.1.3.3). Catalysed by ornithine carbamoyltransferase: argF (QQW98_04345).
(4) L-Citrulline <=> N-(L-Arginino)succinate. ATP + L-Citrulline + L-Aspartate <=> AMP + Diphosphate + N-(L-Arginino)succinate (R01954, EC 6.3.4.5). Catalysed by argininosuccinate synthase: QQW98_10125.
(5) N-(L-Arginino)succinate <=> L-Arginine. N-(L-Arginino)succinate <=> Fumarate + L-Arginine (R01086, EC 4.3.2.1). Catalysed by argininosuccinate lyase: argH (QQW98_09570).
(6) L-Arginine <=> CO2 + Ammonia. Reaction R13308. No gene is listed for this step.

[Pantothenate biosynthesis, valine/L-aspartate => pantothenate (module M00119, partly present)]
(1) L-Valine <=> 3-Methyl-2-oxobutanoic acid. Reaction R01214 (QQW98_00920, QQW98_11510), as in step 5 of module M00019.
(2) 3-Methyl-2-oxobutanoic acid <=> 2-Dehydropantoate. 5,10-Methylenetetrahydrofolate + 3-Methyl-2-oxobutanoic acid + H2O <=> Tetrahydrofolate + 2-Dehydropantoate (R01226, EC 2.1.2.11). Catalysed by 3-methyl-2-oxobutanoate hydroxymethyltransferase: panB (QQW98_12400).
(3) 2-Dehydropantoate <=> (R)-Pantoate. Reaction R02472. No gene is listed for this step.
(4) New starting compound: L-Aspartate <=> beta-Alanine. Reaction R00489. No gene is listed for this step.
(5) (R)-Pantoate + beta-Alanine <=> Pantothenate. ATP + (R)-Pantoate + beta-Alanine <=> AMP + Diphosphate + Pantothenate (R02473, EC 6.3.2.1). Catalysed by pantoate--beta-alanine ligase: panC (QQW98_04505).

[C10-C20 isoprenoid biosynthesis, bacteria (module M00364, partly present)]
(1) Dimethylallyl diphosphate + Isopentenyl diphosphate <=> Geranyl diphosphate. Dimethylallyl diphosphate + Isopentenyl diphosphate <=> Diphosphate + Geranyl diphosphate (R01658, EC 2.5.1.1). Catalysed by farnesyl diphosphate synthase: QQW98_12190.
(2) Geranyl diphosphate + Isopentenyl diphosphate <=> trans,trans-Farnesyl diphosphate. Geranyl diphosphate + Isopentenyl diphosphate <=> Diphosphate + trans,trans-Farnesyl diphosphate (R02003, EC 2.5.1.10). Catalysed by farnesyl diphosphate synthase: QQW98_12190.
(3) trans,trans-Farnesyl diphosphate + Isopentenyl diphosphate <=> Geranylgeranyl diphosphate. Reaction R02061. No gene is listed for this step.

[Lutein biosynthesis, plants, lycopene => lutein (module M01040, partly present)]
(1) Lycopene <=> delta-Carotene. Reaction R06963. No gene is listed for this step.
(2) delta-Carotene <=> alpha-Carotene (R06962, EC 5.5.1.19). Catalysed by lycopene beta-cyclase: crtY.
(3) alpha-Carotene <=> Zeinoxanthin. alpha-Carotene + 2 Reduced ferredoxin + H+ + Oxygen <=> Zeinoxanthin + 2 Oxidized ferredoxin + H2O (R07530, EC 1.14.15.24). Catalysed by beta-carotene 3-hydroxylase: QQW98_01860.
(4) Zeinoxanthin <=> Lutein. Reaction R07531. No gene is listed for this step.

[Further reactions]
- Acetyl-CoA <=> Acetoacetyl-CoA. 2 Acetyl-CoA <=> CoA + Acetoacetyl-CoA (R00238, EC 2.3.1.9). Catalysed by acetyl-CoA C-acetyltransferase: QQW98_02515, QQW98_03435, QQW98_03945, QQW98_04010, QQW98_09230, QQW98_10915.
- 1,4-Dihydroxy-2-naphthoyl-CoA <=> 1,4-Dihydroxy-2-naphthoate. 1,4-Dihydroxy-2-naphthoyl-CoA + H2O <=> 1,4-Dihydroxy-2-naphthoate + CoA (R07262, EC 3.1.2.28). Catalysed by 1,4-dihydroxy-2-naphthoyl-CoA hydrolase: QQW98_03405.
- 2-Phosphoglycolate <=> Glycolate. 2-Phosphoglycolate + H2O <=> Glycolate + Orthophosphate (R01334, EC 3.1.3.18). Catalysed by phosphoglycolate phosphatase: QQW98_01435, QQW98_02610.
- Glycine <=> L-Serine. 5,10-Methylenetetrahydrofolate + Glycine + H2O <=> Tetrahydrofolate + L-Serine (R00945, EC 2.1.2.1). Catalysed by glycine hydroxymethyltransferase: glyA (QQW98_12130).
- Hydroxypyruvate <=> D-Glycerate. D-Glycerate + NAD+ <=> Hydroxypyruvate + NADH + H+ (R01388, EC 1.1.1.26). Catalysed by glyoxylate reductase: QQW98_10905.
- Glycine <=> Ammonia. Glycine + Tetrahydrofolate + NAD+ <=> 5,10-Methylenetetrahydrofolate + Ammonia + CO2 + NADH + H+ (R01221, EC 1.4.1.27). Catalysed by glycine cleavage system P protein (glycine dehydrogenase) subunit 1: gcvPA (QQW98_00425); glycine cleavage system P protein (glycine dehydrogenase) subunit 2: gcvPB (QQW98_00420); dihydrolipoyl dehydrogenase: lpdA (QQW98_09990), lpdA (QQW98_11515); glycine cleavage system T protein (aminomethyltransferase): gcvT (QQW98_00435); glycine cleavage system H protein: gcvH (QQW98_00430).
- Demethylmenaquinol <=> Menaquinol. Demethylmenaquinol + S-Adenosyl-L-methionine <=> Menaquinol + S-Adenosyl-L-homocysteine (R09736, EC 2.1.1.163). Catalysed by demethylmenaquinone methyltransferase / 2-methoxy-6-polyprenyl-1,4-benzoquinol methylase: QQW98_07170.
- 3,4-Dihydroxy-L-phenylalanine <=> 4,5-seco-Dopa. 3,4-Dihydroxy-L-phenylalanine + Oxygen <=> 4,5-seco-Dopa (R08836, EC 1.13.11.-). Catalysed by 4,5-DOPA dioxygenase extradiol: ygiD (QQW98_07920).
- D-Fructose 6-phosphate <=> D-Mannose 6-phosphate. D-Mannose 6-phosphate <=> D-Fructose 6-phosphate (R00772, EC 5.3.1.8). Catalysed by mannose-6-phosphate isomerase: QQW98_06955; mannose-1-phosphate guanylyltransferase / mannose-6-phosphate isomerase: QQW98_06950.
- D-Mannose 6-phosphate <=> D-Mannose 1-phosphate (R01818, EC 5.4.2.8). Catalysed by phosphomannomutase: QQW98_04490.
- D-Mannose 1-phosphate <=> GDP-mannose. GTP + D-Mannose 1-phosphate <=> Diphosphate + GDP-mannose (R00885, EC 2.7.7.13). Catalysed by mannose-1-phosphate guanylyltransferase / mannose-6-phosphate isomerase: QQW98_06950.
- Glycine <=> 5-Aminolevulinate. Succinyl-CoA + Glycine <=> 5-Aminolevulinate + CoA + CO2 (R00830, EC 2.3.1.37). Catalysed by 5-aminolevulinate synthase: hemA (QQW98_13175).
- Anthraniloyl-CoA <=> 2-Methylquinolin-4-ol. Anthraniloyl-CoA + 2 Malonyl-CoA <=> 2-Methylquinolin-4-ol + 3 CO2 + 3 CoA (R12049, EC 2.3.1.-). Catalysed by acyl carrier protein: QQW98_04185, QQW98_13290.
- Indoleglycerol phosphate <=> Indole. Indoleglycerol phosphate <=> Indole + D-Glyceraldehyde 3-phosphate (R02340, EC 4.2.1.20). Catalysed by tryptophan synthase alpha chain: trpA; tryptophan synthase beta chain: trpB.
- L-Methionine <=> S-Adenosyl-L-methionine. Orthophosphate + Diphosphate + S-Adenosyl-L-methionine <=> ATP + L-Methionine + H2O (R00177, EC 2.5.1.6). Catalysed by S-adenosylmethionine synthetase: metK (QQW98_06010).
- L-Tryptophan <=> 7-Chloro-L-tryptophan. L-Tryptophan + FADH2 + Cl- + Oxygen + H+ <=> 7-Chloro-L-tryptophan + FAD + 2 H2O (R09570, EC 1.14.19.9). Catalysed by tryptophan 7-halogenase: QQW98_02040, QQW98_11400.
- L-Arogenate <=> L-Phenylalanine. L-Arogenate <=> L-Phenylalanine + H2O + CO2 (R00691, EC 4.2.1.51). Catalysed by prephenate dehydratase: QQW98_07375.
- L-Glutamate + L-Cysteine => gamma-L-Glutamyl-L-cysteine. ATP + L-Glutamate + L-Cysteine <=> ADP + Orthophosphate + gamma-L-Glutamyl-L-cysteine (R00894, EC 6.3.2.2). Catalysed by glutamate---cysteine ligase: QQW98_00790.
- L-Histidine => Hercynine. L-Histidine + 3 S-Adenosyl-L-methionine + H+ <=> Hercynine + 3 S-Adenosyl-L-homocysteine (R01169, EC 2.1.1.44). Catalysed by L-histidine Nalpha-methyltransferase: egtD (QQW98_01030).
- trans,trans-Farnesyl diphosphate <=> di-trans,poly-cis-Undecaprenyl diphosphate. trans,trans-Farnesyl diphosphate + 8 Isopentenyl diphosphate <=> di-trans,poly-cis-Undecaprenyl diphosphate + 8 Diphosphate (R06447, EC 2.5.1.31). Catalysed by undecaprenyl diphosphate synthase: uppS (QQW98_13485).
- trans,trans-Farnesyl diphosphate <=> all-trans-Octaprenyl diphosphate. trans,trans-Farnesyl diphosphate + 5 Isopentenyl diphosphate <=> all-trans-Octaprenyl diphosphate + 5 Diphosphate (R09248, EC 2.5.1.90). Catalysed by octaprenyl-diphosphate synthase: QQW98_13595.
- Acyl-carrier protein + Malonyl-CoA <=> Malonyl-[acyl-carrier protein]. Malonyl-CoA + Acyl-carrier protein <=> CoA + Malonyl-[acyl-carrier protein] (R01626, EC 2.3.1.39). Catalysed by [acyl-carrier-protein] S-malonyltransferase: fabD (QQW98_10615).
- Acetyl-CoA <=> Malonyl-CoA. ATP + Acetyl-CoA + HCO3- <=> ADP + Orthophosphate + Malonyl-CoA (R00742, EC 6.4.1.2). Catalysed by acetyl-CoA carboxylase, biotin carboxylase subunit: accC (QQW98_13700); acetyl-CoA carboxylase carboxyl transferase subunit alpha: QQW98_13030; acetyl-CoA carboxylase carboxyl transferase subunit beta: accD (QQW98_10385); acetyl-CoA carboxylase biotin carboxyl carrier protein: accB (QQW98_13695).
- Acetate <=> Acetyl-CoA. ATP + Acetate + CoA <=> AMP + Diphosphate + Acetyl-CoA (R00235, EC 6.2.1.1). Catalysed by acetyl-CoA synthetase: acs (QQW98_08260).
- cis-beta-D-Glucosyl-2-hydroxycinnamate <=> cis-2-Hydroxycinnamate. cis-beta-D-Glucosyl-2-hydroxycinnamate + H2O <=> cis-2-Hydroxycinnamate + D-Glucose (R04998, EC 3.2.1.21). Catalysed by beta-glucosidase: QQW98_05605.
- Malonyl-CoA <=> Dodecanoyl-[acyl-carrier protein]. Malonyl-CoA + Acetyl-CoA <=> Dodecanoyl-[acyl-carrier protein] (R11671). Catalysed by 3-oxoacyl-[acyl-carrier protein] reductase: fabG (QQW98_10620); enoyl-[acyl-carrier protein] reductase I: fabI (QQW98_04800); [acyl-carrier-protein] S-malonyltransferase: fabD.
- Oxaloacetate <=> Phosphoenolpyruvate. ATP + Oxaloacetate <=> ADP + Phosphoenolpyruvate + CO2 (R00341, EC 4.1.1.49). Catalysed by phosphoenolpyruvate carboxykinase (ATP): QQW98_01045.
- Pyruvate <=> Phosphoenolpyruvate. ATP + Pyruvate <=> ADP + Phosphoenolpyruvate (R00200, EC 2.7.1.40). Catalysed by pyruvate kinase: pyk (QQW98_06215).
- Pyruvate <=> Acetyl-CoA. Pyruvate + CoA + NAD+ <=> Acetyl-CoA + CO2 + NADH + H+ (R00209, EC 1.2.1.104). Catalysed by pyruvate dehydrogenase E1 component subunit alpha: pdhA (QQW98_11190); pyruvate dehydrogenase E1 component subunit beta: QQW98_11195; dihydrolipoyl dehydrogenase: lpdA; pyruvate dehydrogenase E2 component (dihydrolipoyllysine-residue acetyltransferase): QQW98_11530.
- Pyruvate <=> Acetyl-CoA. 2 Reduced ferredoxin + Acetyl-CoA + CO2 + 2 H+ <=> 2 Oxidized ferredoxin + Pyruvate + CoA (R01196, EC 1.2.7.11). Catalysed by 2-oxoglutarate/2-oxoacid ferredoxin oxidoreductase subunit alpha: QQW98_10845; 2-oxoglutarate/2-oxoacid ferredoxin oxidoreductase subunit beta: QQW98_10850.
- Sinapyl alcohol <=> Syringyl lignin (R03919, EC 1.11.1.21). Catalysed by catalase-peroxidase: katG (QQW98_09245).
- L-Tyrosine <=> 3-(4-Hydroxyphenyl)pyruvate. L-Tyrosine + 2-Oxoglutarate <=> 3-(4-Hydroxyphenyl)pyruvate + L-Glutamate (R00734, EC 2.6.1.57, 2.6.1.9). Catalysed by histidinol-phosphate aminotransferase: QQW98_03345; aromatic-amino-acid transaminase: QQW98_02830.
- Coniferyl alcohol <=> Guaiacyl lignin (R02596, EC 1.11.1.21). Catalysed by catalase-peroxidase: katG.
- 4-Coumaryl alcohol <=> p-Hydroxyphenyl lignin (R04007, EC 1.11.1.21). Catalysed by catalase-peroxidase: katG.
- all-trans-Neurosporene <=> beta-Zeacarotene (R04801, EC 5.5.1.19). Catalysed by lycopene beta-cyclase: crtY.
- Dimethylallyl diphosphate <=> tRNA containing 6-isopentenyladenosine. Dimethylallyl diphosphate + tRNA adenine <=> Diphosphate + tRNA containing 6-isopentenyladenosine (R01122, EC 2.5.1.75). Catalysed by tRNA dimethylallyltransferase: miaA (QQW98_12230).
- Dimethylallyl diphosphate <=> 1-Hydroxy-2-methyl-2-butenyl 4-diphosphate. Dimethylallyl diphosphate + 2 Oxidized ferredoxin + H2O <=> 1-Hydroxy-2-methyl-2-butenyl 4-diphosphate + 2 Reduced ferredoxin + 2 H+ (R08210, EC 1.17.7.4). Catalysed by 4-hydroxy-3-methylbut-2-en-1-yl diphosphate reductase: ispH.
- Isochorismate <=> Salicylate. Isochorismate <=> Salicylate + Pyruvate (R06602, EC 4.2.99.21). Catalysed by isochorismate pyruvate lyase: QQW98_12165.
- L-Valine <=> 3-Methyl-2-oxobutanoic acid. L-Valine + H2O + NAD+ <=> 3-Methyl-2-oxobutanoic acid + Ammonia + NADH + H+ (R01434, EC 1.4.1.9). Catalysed by leucine dehydrogenase: QQW98_13425.
- L-Isoleucine <=> (S)-3-Methyl-2-oxopentanoic acid. L-Isoleucine + NAD+ + H2O <=> (S)-3-Methyl-2-oxopentanoic acid + Ammonia + NADH + H+ (R02196, EC 1.4.1.9). Catalysed by leucine dehydrogenase: QQW98_13425.
- 2-Oxoglutarate <=> Succinyl-CoA. 2 Reduced ferredoxin + Succinyl-CoA + CO2 + 2 H+ <=> 2 Oxidized ferredoxin + 2-Oxoglutarate + CoA (R01197, EC 1.2.7.11, 1.2.7.3). Catalysed by 2-oxoglutarate/2-oxoacid ferredoxin oxidoreductase subunit alpha: QQW98_10845; 2-oxoglutarate/2-oxoacid ferredoxin oxidoreductase subunit beta: QQW98_10850.
- 2-Oxoglutarate <=> Succinyl-CoA. 2-Oxoglutarate + CoA + NAD+ <=> Succinyl-CoA + CO2 + NADH + H+ (R08549, EC 1.2.1.105). Catalysed by 2-oxoglutarate dehydrogenase E1 component: QQW98_10000; dihydrolipoyl dehydrogenase: lpdA; 2-oxoglutarate dehydrogenase E2 component (dihydrolipoamide succinyltransferase): odhB (QQW98_09995).
- L-Glutamate <=> 2-Oxoglutarate. 2 L-Glutamate + NADP+ <=> L-Glutamine + 2-Oxoglutarate + NADPH + H+ (R00114, EC 1.4.1.13). Catalysed by glutamate synthase (NADPH) large chain: gltB (QQW98_05965); glutamate synthase (NADPH) small chain: QQW98_05960.
- L-Glutamate <=> L-Glutamyl 5-phosphate. ATP + L-Glutamate <=> ADP + L-Glutamyl 5-phosphate (R00239, EC 2.7.2.11). Catalysed by glutamate 5-kinase: proB (QQW98_02125), proB (QQW98_10720).
- L-Glutamate <=> N-Acetyl-L-glutamate. Acetyl-CoA + L-Glutamate <=> CoA + N-Acetyl-L-glutamate (R00259, EC 2.3.1.1). Catalysed by glutamate N-acetyltransferase / amino-acid N-acetyltransferase: argJ (QQW98_12925).
- N-Acetyl-L-glutamate <=> N-Acetyl-L-glutamate 5-phosphate. ATP + N-Acetyl-L-glutamate <=> ADP + N-Acetyl-L-glutamate 5-phosphate (R02649, EC 2.7.2.8). Catalysed by acetylglutamate kinase: argB (QQW98_03515).
- Uroporphyrinogen I <=> Coproporphyrinogen I. Uroporphyrinogen I <=> Coproporphyrinogen I + 4 CO2 (R04972, EC 4.1.1.37). Catalysed by uroporphyrinogen decarboxylase: hemE.
- Heme <=> Heme O. Heme + H2O + trans,trans-Farnesyl diphosphate <=> Heme O + Diphosphate (R07411, EC 2.5.1.141). Catalysed by heme o synthase: QQW98_09655.
- Heme O <=> Heme A. Heme O + H2O + 2 Acceptor <=> Heme A + 2 Reduced acceptor (R07412, EC 1.17.99.9). Catalysed by heme a synthase: QQW98_05210.
- 3-Phospho-D-glycerate <=> 3-Phospho-D-glyceroyl phosphate. ATP + 3-Phospho-D-glycerate <=> ADP + 3-Phospho-D-glyceroyl phosphate (R01512, EC 2.7.2.3). Catalysed by phosphoglycerate kinase: QQW98_12535.
- 3-Phospho-D-glycerate <=> 3-Phosphonooxypyruvate. 3-Phospho-D-glycerate + NAD+ <=> 3-Phosphonooxypyruvate + NADH + H+ (R01513, EC 1.1.1.95). Catalysed by D-3-phosphoglycerate dehydrogenase / 2-oxoglutarate reductase: serA (QQW98_09510).
- L-Serine <=> Pyruvate. L-Serine <=> Pyruvate + Ammonia (R00220, EC 4.3.1.17, 4.3.1.19). Catalysed by L-serine dehydratase: QQW98_03695; threonine dehydratase: QQW98_02370, QQW98_13220.
- L-Serine <=> O-Phospho-L-serine. O-Phospho-L-serine + H2O <=> L-Serine + Orthophosphate (R00582, EC 3.1.3.3). Catalysed by phosphoserine phosphatase: serB (QQW98_12225).
- O-Phospho-L-serine <=> 3-Phosphonooxypyruvate. O-Phospho-L-serine + 2-Oxoglutarate <=> 3-Phosphonooxypyruvate + L-Glutamate (R04173, EC 2.6.1.52). Catalysed by phosphoserine aminotransferase: QQW98_09505.
- L-Cystathionine <=> L-Homocysteine. L-Cystathionine + H2O <=> L-Homocysteine + Ammonia + Pyruvate (R01286, EC 4.4.1.13). Catalysed by cysteine-S-conjugate beta-lyase: metC (QQW98_02085).
- L-Homocysteine <=> L-Methionine. 5-Methyltetrahydrofolate + L-Homocysteine <=> Tetrahydrofolate + L-Methionine (R00946, EC 2.1.1.13). Catalysed by 5-methyltetrahydrofolate--homocysteine methyltransferase: metH (QQW98_00265).
- 2-(2'-Methylthio)ethylmalic acid <=> 3-(2'-Methylthio)ethylmalic acid (R08620, EC 4.2.1.170). Catalysed by 3-isopropylmalate/(R)-2-methylmalate dehydratase large subunit: leuC.
- 2-Oxo-5-methylthiopentanoic acid <=> Homomethionine. 2-Oxo-5-methylthiopentanoic acid + L-Amino acid <=> Homomethionine + 2-Oxo acid (R08622, EC 2.6.1.-). Catalysed by branched-chain amino acid aminotransferase: QQW98_00920, QQW98_11510.
- 2-Phospho-D-glycerate <=> Phosphoenolpyruvate. 2-Phospho-D-glycerate <=> Phosphoenolpyruvate + H2O (R00658, EC 4.2.1.11). Catalysed by enolase 1/2/3: eno (QQW98_12050).
- 2-Phospho-D-glycerate <=> 3-Phospho-D-glycerate (R01518, EC 5.4.2.11). Catalysed by 2,3-bisphosphoglycerate-dependent phosphoglycerate mutase: gpmA (QQW98_04635).
- Ammonia <=> L-Glutamine. L-Glutamine + H2O <=> L-Glutamate + Ammonia (R00256, EC 3.5.1.2, 6.3.5.5). Catalysed by carbamoyl-phosphate synthase large subunit: carB; carbamoyl-phosphate synthase small subunit: carA; phosphoribosylformylglycinamidine synthase subunit PurQ / glutaminase: purQ (QQW98_01405).
- L-Proline <=> (S)-1-Pyrroline-5-carboxylate. L-Proline + NAD+ <=> (S)-1-Pyrroline-5-carboxylate + NADH + H+ (R01248, EC 1.5.1.2). Catalysed by pyrroline-5-carboxylate reductase: QQW98_02145, QQW98_10715.
- L-Proline <=> (S)-1-Pyrroline-5-carboxylate. L-Proline + NADP+ <=> (S)-1-Pyrroline-5-carboxylate + NADPH + H+ (R01251, EC 1.5.1.2). Catalysed by pyrroline-5-carboxylate reductase: QQW98_02145, QQW98_10715.
- L-Proline <=> (S)-1-Pyrroline-5-carboxylate. L-Proline + Quinone <=> (S)-1-Pyrroline-5-carboxylate + Hydroquinone (R01253, EC 1.5.5.2). Catalysed by RHH-type transcriptional regulator, proline utilization regulon repressor / proline dehydrogenase / delta 1-pyrroline-5-carboxylate dehydrogenase: putA (QQW98_03445).
- ATP + Glycerol <=> ADP + sn-Glycerol 3-phosphate (R00847, EC 2.7.1.30). Catalysed by glycerol kinase: glpK (QQW98_07795).
- CDP-diacylglycerol <=> Phosphatidylserine. CDP-diacylglycerol + L-Serine <=> CMP + Phosphatidylserine (R01800, EC 2.7.8.8). Catalysed by CDP-diacylglycerol---serine O-phosphatidyltransferase: pssA (QQW98_13525).
- Phosphatidylserine <=> Phosphatidylethanolamine. Phosphatidylserine <=> Phosphatidylethanolamine + CO2 (R02055, EC 4.1.1.65). Catalysed by phosphatidylserine decarboxylase: asd (QQW98_03890), QQW98_13530.
- Phosphatidate <=> CDP-diacylglycerol. CTP + Phosphatidate <=> Diphosphate + CDP-diacylglycerol (R01799, EC 2.7.7.41). Catalysed by phosphatidate cytidylyltransferase: QQW98_13480.
- Phosphatidate <=> 1-Acyl-sn-glycerol 3-phosphate. Phosphatidate + CoA <=> 1-Acyl-sn-glycerol 3-phosphate + Acyl-CoA (R02241, EC 2.3.1.51). Catalysed by 1-acyl-sn-glycerol-3-phosphate acyltransferase: QQW98_03355.
- Links Triacylglycerol and 1,2-Diacyl-sn-glycerol. Triacylglycerol + CoA <=> 1,2-Diacyl-sn-glycerol + Acyl-CoA (R02251, EC 2.3.1.20). Catalysed by wax synthase / diacylglycerol O-acyltransferase: QQW98_01275.
- ADP <=> ATP. ATP + NDP <=> ADP + Nucleoside triphosphate (R00331, EC 2.7.4.6). Catalysed by nucleoside-diphosphate kinase: ndk (QQW98_01480).
- L-Glutamate 5-semialdehyde <=> L-Glutamyl 5-phosphate. L-Glutamate 5-semialdehyde + Orthophosphate + NADP+ <=> L-Glutamyl 5-phosphate + NADPH + H+ (R03313, EC 1.2.1.41). Catalysed by glutamate-5-semialdehyde dehydrogenase: QQW98_10710.
- N-Acetyl-L-glutamate 5-semialdehyde <=> N-Acetyl-L-glutamate 5-phosphate. N-Acetyl-L-glutamate 5-semialdehyde + Orthophosphate + NADP+ <=> N-Acetyl-L-glutamate 5-phosphate + NADPH + H+ (R03443, EC 1.2.1.38). Catalysed by N-acetyl-gamma-glutamyl-phosphate reductase: argC (QQW98_02310).
- L-Ornithine <=> Putrescine. L-Ornithine <=> Putrescine + CO2 (R00670, EC 4.1.1.17). Catalysed by ornithine decarboxylase: QQW98_13195.
